ecModel_batch (SysBioChalmers/EnzymeConstrained_humanModels): Glycerophospholipid metabolism (part 1 of 2)
Organism: Homo sapiens
285 reactions and 75 genes.

1. (No1)
   ATP [mitochondria] + glycerol [mitochondria] + 1.6633e-07 prot_Q6ZS86 [extracellular] -> ADP [mitochondria] + H+ [mitochondria] + sn-glycerol-3-phosphate [mitochondria]
   Genes: GK5

2. (arm)
   sn-glycerol-3-phosphate + acyl-CoA pool -> pmet_HMR_0579  (mitochondria)
   Genes: GPAM or GPAT3 or GPAT4

3. (No1)
   0.0030259 prot_Q9HCL2 [extracellular] + pmet_HMR_0579 [mitochondria] -> CoA [mitochondria] + 1-acylglycerol-3P pool [mitochondria]
   Genes: GPAM

4. (arm)
   1-acylglycerol-3P pool + acyl-CoA pool -> pmet_HMR_0580  (mitochondria)
   Genes: ABHD5 or AGPAT4 or MBOAT2 or AGPAT5 or AGPAT3 or AGPAT2 or LCLAT1 or AGPAT1

5. (No1)
   1.4172e-07 prot_Q8WTS1 [extracellular] + pmet_HMR_0580 [mitochondria] -> CoA [mitochondria] + phosphatidate-CL pool [mitochondria]
   Genes: ABHD5

6. (arm)
   CTP + H+ + phosphatidate-CL pool -> pmet_HMR_0581  (mitochondria)
   Genes: CDS2 or CDS1

7. (No1)
   pmet_HMR_0581 [mitochondria] + 3.1141e-05 prot_O95674 [extracellular] -> CDP-diacylglycerol-CL pool [mitochondria] + PPi [mitochondria]
   Genes: CDS2

8. (No1)
   CDP-diacylglycerol-CL pool [mitochondria] + sn-glycerol-3-phosphate [mitochondria] + 2.3148e-05 prot_Q32NB8 [extracellular] -> CMP [mitochondria] + H+ [mitochondria] + PGP-CL pool [mitochondria]
   Genes: PGS1

9. HMR_0584, EC 3.1.3.27
   H2O + PGP-CL pool -> PG-CL pool + Pi  (mitochondria)

10. (No1)
   CDP-diacylglycerol-CL pool [mitochondria] + PG-CL pool [mitochondria] + 67.7507 prot_Q9UJA2 [extracellular] -> CL pool [mitochondria] + CMP [mitochondria] + H+ [mitochondria]
   Genes: CRLS1

11. (No2)
   pmet_HMR_0581 [mitochondria] + 3.1141e-05 prot_Q92903 [extracellular] -> CDP-diacylglycerol-CL pool [mitochondria] + PPi [mitochondria]
   Genes: CDS1

12. (No2)
   1.4172e-07 prot_Q9NRZ5 [extracellular] + pmet_HMR_0580 [mitochondria] -> CoA [mitochondria] + phosphatidate-CL pool [mitochondria]
   Genes: AGPAT4

13. (No3)
   1.4172e-07 prot_Q6ZWT7 [extracellular] + pmet_HMR_0580 [mitochondria] -> CoA [mitochondria] + phosphatidate-CL pool [mitochondria]
   Genes: MBOAT2

14. (No4)
   1.4172e-07 prot_Q9NUQ2 [extracellular] + pmet_HMR_0580 [mitochondria] -> CoA [mitochondria] + phosphatidate-CL pool [mitochondria]
   Genes: AGPAT5

15. (No5)
   1.4172e-07 prot_Q9NRZ7 [extracellular] + pmet_HMR_0580 [mitochondria] -> CoA [mitochondria] + phosphatidate-CL pool [mitochondria]
   Genes: AGPAT3

16. (No6)
   1.4172e-07 prot_O15120 [extracellular] + pmet_HMR_0580 [mitochondria] -> CoA [mitochondria] + phosphatidate-CL pool [mitochondria]
   Genes: AGPAT2

17. (No7)
   1.4172e-07 prot_Q6UWP7 [extracellular] + pmet_HMR_0580 [mitochondria] -> CoA [mitochondria] + phosphatidate-CL pool [mitochondria]
   Genes: LCLAT1

18. (No8)
   1.4172e-07 prot_Q99943 [extracellular] + pmet_HMR_0580 [mitochondria] -> CoA [mitochondria] + phosphatidate-CL pool [mitochondria]
   Genes: AGPAT1

19. (No2)
   0.0030259 prot_Q53EU6 [extracellular] + pmet_HMR_0579 [mitochondria] -> CoA [mitochondria] + 1-acylglycerol-3P pool [mitochondria]
   Genes: GPAT3

20. (No3)
   0.0030259 prot_Q86UL3 [extracellular] + pmet_HMR_0579 [mitochondria] -> CoA [mitochondria] + 1-acylglycerol-3P pool [mitochondria]
   Genes: GPAT4

21. (No1)
   ATP [cytosol] + glycerol [cytosol] + 1.6633e-07 prot_Q6ZS86 [extracellular] -> ADP [cytosol] + H+ [cytosol] + sn-glycerol-3-phosphate [cytosol]
   Genes: GK5

22. (No1)
   sn-glycerol-3-phosphate [cytosol] + ubiquinone [mitochondria] + 8.3417e-06 prot_P43304 [extracellular] -> DHAP [cytosol] + ubiquinol [mitochondria]
   Genes: GPD2

23. (No1)
   DHAP [cytosol] + H+ [cytosol] + NADH [cytosol] + 1.1574e-06 prot_Q8N335 [extracellular] -> NAD+ [cytosol] + sn-glycerol-3-phosphate [cytosol]
   Genes: GPD1L

24. (No1)
   FAD [cytosol] + sn-glycerol-3-phosphate [cytosol] + 8.3417e-06 prot_P43304 [extracellular] -> DHAP [cytosol] + FADH2 [cytosol]
   Genes: GPD2

25. Phosphatidyl-CMP: Glycerophosphate Phosphatidyltransferase (No1)
   sn-glycerol-3-phosphate [cytosol] + CDP-diacylglycerol-CL pool [cytosol] + 2.3148e-05 prot_Q32NB8 [extracellular] -> CMP [cytosol] + H+ [cytosol] + PGP-CL pool [cytosol]
   Genes: PGS1

26. Phosphatidylglycerol Phosphate Phosphatase (Homo Sapiens) (No1)
   H2O [cytosol] + PGP-CL pool [cytosol] + 1.0767e-06 prot_Q8WUK0 [extracellular] -> Pi [cytosol] + PG-CL pool [cytosol]
   Genes: PTPMT1

27. Cardiolipin Synthase (Homo Sapiens) (No1)
   PG-CL pool [cytosol] + CDP-diacylglycerol-CL pool [cytosol] + 67.7507 prot_Q9UJA2 [extracellular] -> CL pool [cytosol] + CMP [cytosol] + H+ [cytosol]
   Genes: CRLS1

28. (No1)
   DHAP [peroxisome] + H+ [peroxisome] + NADH [peroxisome] + 1.1574e-06 prot_Q8N335 [extracellular] -> NAD+ [peroxisome] + sn-glycerol-3-phosphate [peroxisome]
   Genes: GPD1L

29. (arm)
   1-acylglycerol-3P-bile-PC pool + acyl-CoA-bile-PC pool -> pmet_HMR_0594  (cytosol)
   Genes: ABHD5 or AGPAT4 or MBOAT2 or AGPAT5 or AGPAT3 or AGPAT2 or LCLAT1 or AGPAT1

30. (No1)
   1.4172e-07 prot_Q8WTS1 [extracellular] + pmet_HMR_0594 [cytosol] -> CoA [cytosol] + phosphatidate-bile-PC pool [cytosol]
   Genes: ABHD5

31. (arm)
   H2O + phosphatidate-bile-PC pool -> pmet_HMR_0602  (cytosol)
   Genes: PLPP1 or LPIN2 or PLPPR2 or PLPPR3 or LPIN3 or LPIN1 or PLPP2 or PLPP5 or PLPP3 or PLPP4

32. (No1)
   7.8468e-07 prot_O14494 [extracellular] + pmet_HMR_0602 [cytosol] -> 1,2-diacylglycerol-bile-PC pool [cytosol] + Pi [cytosol]
   Genes: PLPP1

33. (arm)
   1,2-diacylglycerol-bile-PC pool + CDP-choline -> pmet_HMR_0468  (cytosol)
   Genes: CHPT1 or CEPT1

34. (No1)
   pmet_HMR_0468 [cytosol] + 0.99562 prot_Q8WUD6 [extracellular] -> bile-PC pool [cytosol] + CMP [cytosol] + H+ [cytosol]
   Genes: CHPT1

35. (No2)
   pmet_HMR_0468 [cytosol] + 0.0046975 prot_Q9Y6K0 [extracellular] -> bile-PC pool [cytosol] + CMP [cytosol] + H+ [cytosol]
   Genes: CEPT1

36. (No2)
   7.8468e-07 prot_Q92539 [extracellular] + pmet_HMR_0602 [cytosol] -> 1,2-diacylglycerol-bile-PC pool [cytosol] + Pi [cytosol]
   Genes: LPIN2

37. (No3)
   7.8468e-07 prot_Q96GM1 [extracellular] + pmet_HMR_0602 [cytosol] -> 1,2-diacylglycerol-bile-PC pool [cytosol] + Pi [cytosol]
   Genes: PLPPR2

38. (No4)
   7.8468e-07 prot_Q6T4P5 [extracellular] + pmet_HMR_0602 [cytosol] -> 1,2-diacylglycerol-bile-PC pool [cytosol] + Pi [cytosol]
   Genes: PLPPR3

39. (No5)
   7.8468e-07 prot_Q9BQK8 [extracellular] + pmet_HMR_0602 [cytosol] -> 1,2-diacylglycerol-bile-PC pool [cytosol] + Pi [cytosol]
   Genes: LPIN3

40. (No6)
   7.8468e-07 prot_Q14693 [extracellular] + pmet_HMR_0602 [cytosol] -> 1,2-diacylglycerol-bile-PC pool [cytosol] + Pi [cytosol]
   Genes: LPIN1

41. (No7)
   7.8468e-07 prot_O43688 [extracellular] + pmet_HMR_0602 [cytosol] -> 1,2-diacylglycerol-bile-PC pool [cytosol] + Pi [cytosol]
   Genes: PLPP2

42. (No8)
   7.8468e-07 prot_Q8NEB5 [extracellular] + pmet_HMR_0602 [cytosol] -> 1,2-diacylglycerol-bile-PC pool [cytosol] + Pi [cytosol]
   Genes: PLPP5

43. (No9)
   7.8468e-07 prot_O14495 [extracellular] + pmet_HMR_0602 [cytosol] -> 1,2-diacylglycerol-bile-PC pool [cytosol] + Pi [cytosol]
   Genes: PLPP3

44. (No10)
   7.8468e-07 prot_Q5VZY2 [extracellular] + pmet_HMR_0602 [cytosol] -> 1,2-diacylglycerol-bile-PC pool [cytosol] + Pi [cytosol]
   Genes: PLPP4

45. (No2)
   1.4172e-07 prot_Q9NRZ5 [extracellular] + pmet_HMR_0594 [cytosol] -> CoA [cytosol] + phosphatidate-bile-PC pool [cytosol]
   Genes: AGPAT4

46. (No3)
   1.4172e-07 prot_Q6ZWT7 [extracellular] + pmet_HMR_0594 [cytosol] -> CoA [cytosol] + phosphatidate-bile-PC pool [cytosol]
   Genes: MBOAT2

47. (No4)
   1.4172e-07 prot_Q9NUQ2 [extracellular] + pmet_HMR_0594 [cytosol] -> CoA [cytosol] + phosphatidate-bile-PC pool [cytosol]
   Genes: AGPAT5

48. (No5)
   1.4172e-07 prot_Q9NRZ7 [extracellular] + pmet_HMR_0594 [cytosol] -> CoA [cytosol] + phosphatidate-bile-PC pool [cytosol]
   Genes: AGPAT3

49. (No6)
   1.4172e-07 prot_O15120 [extracellular] + pmet_HMR_0594 [cytosol] -> CoA [cytosol] + phosphatidate-bile-PC pool [cytosol]
   Genes: AGPAT2

50. (No7)
   1.4172e-07 prot_Q6UWP7 [extracellular] + pmet_HMR_0594 [cytosol] -> CoA [cytosol] + phosphatidate-bile-PC pool [cytosol]
   Genes: LCLAT1

51. (No8)
   1.4172e-07 prot_Q99943 [extracellular] + pmet_HMR_0594 [cytosol] -> CoA [cytosol] + phosphatidate-bile-PC pool [cytosol]
   Genes: AGPAT1

52. (No1)
   CDP-diacylglycerol-LD-PI pool [endoplasmic reticulum] + inositol [endoplasmic reticulum] + 2.0425e-05 prot_O14735 [extracellular] -> CMP [endoplasmic reticulum] + H+ [endoplasmic reticulum] + PI pool [endoplasmic reticulum]
   Genes: CDIPT

53. (No1)
   acetylcholine [cytosol] + H2O [cytosol] + 1.9384e-07 prot_P06276 [extracellular] -> acetate [cytosol] + choline [cytosol] + H+ [cytosol]
   Genes: BCHE

54. (arm)
   ATP + choline -> pmet_HMR_0636  (cytosol)
   Genes: CHKB or CHKA

55. (No1)
   pmet_HMR_0636 [cytosol] + 3.6155e-06 prot_Q9Y259 [extracellular] -> ADP [cytosol] + H+ [cytosol] + phosphocholine [cytosol]
   Genes: CHKB

56. (No1)
   CTP [cytosol] + H+ [cytosol] + phosphocholine [cytosol] + 8.3417e-06 prot_P49585 [extracellular] -> CDP-choline [cytosol] + PPi [cytosol]
   Genes: PCYT1A

57. (arm)
   1,2-diacylglycerol-LD-PC pool + CDP-choline -> pmet_HMR_0625  (cytosol)
   Genes: CHPT1 or CEPT1

58. (No1)
   0.99562 prot_Q8WUD6 [extracellular] + pmet_HMR_0625 [cytosol] -> CMP [cytosol] + H+ [cytosol] + PC-LD pool [cytosol]
   Genes: CHPT1

59. (No1)
   PC-LD pool [cytosol] + serine [cytosol] + 0.00033333 prot_P48651 [extracellular] -> choline [cytosol] + PS-LD pool [cytosol]
   Genes: PTDSS1

60. (No1)
   H+ [cytosol] + PS-LD pool [cytosol] + 0.0052083 prot_Q9UG56 [extracellular] -> CO2 [cytosol] + PE-LD pool [cytosol]
   Genes: PISD

61. (No1)
   PE-LD pool [cytosol] + serine [cytosol] + 0.00033333 prot_Q9BVG9 [extracellular] -> ethanolamine [cytosol] + PS-LD pool [cytosol]
   Genes: PTDSS2

62. (arm)
   ATP + ethanolamine -> pmet_HMR_0648  (cytosol)
   Genes: CHKB or CHKA or ETNK1 or ETNK2

63. (No1)
   5.1071e-06 prot_Q9Y259 [extracellular] + pmet_HMR_0648 [cytosol] -> ADP [cytosol] + ethanolamine-phosphate [cytosol] + H+ [cytosol]
   Genes: CHKB

64. (No1)
   CTP [cytosol] + ethanolamine-phosphate [cytosol] + H+ [cytosol] + 0.0011111 prot_Q99447 [extracellular] -> CDP-ethanolamine [cytosol] + PPi [cytosol]
   Genes: PCYT2

65. (arm)
   1,2-diacylglycerol-LD-PE pool + CDP-ethanolamine -> pmet_HMR_0614  (cytosol)
   Genes: CEPT1 or SELENOI

66. (No1)
   0.0046975 prot_Q9Y6K0 [extracellular] + pmet_HMR_0614 [cytosol] -> CMP [cytosol] + H+ [cytosol] + PE-LD pool [cytosol]
   Genes: CEPT1

67. (arm)
   H2O + PE-LD pool -> pmet_HMR_0642  (cytosol)
   Genes: PLD1 or PLD3 or PLD2

68. (No1)
   0.00029869 prot_Q13393 [extracellular] + pmet_HMR_0642 [cytosol] -> ethanolamine [cytosol] + H+ [cytosol] + phosphatidate-LD-PE pool [cytosol]
   Genes: PLD1

69. (arm)
   H2O + phosphatidate-LD-PE pool -> pmet_HMR_0598  (cytosol)
   Genes: PLPP1 or LPIN2 or PLPPR2 or PLPPR3 or LPIN3 or LPIN1 or PLPP2 or PLPP5 or PLPP3 or PLPP4

70. (No1)
   7.8468e-07 prot_O14494 [extracellular] + pmet_HMR_0598 [cytosol] -> 1,2-diacylglycerol-LD-PE pool [cytosol] + Pi [cytosol]
   Genes: PLPP1

71. (No2)
   7.8468e-07 prot_Q92539 [extracellular] + pmet_HMR_0598 [cytosol] -> 1,2-diacylglycerol-LD-PE pool [cytosol] + Pi [cytosol]
   Genes: LPIN2

72. (No3)
   7.8468e-07 prot_Q96GM1 [extracellular] + pmet_HMR_0598 [cytosol] -> 1,2-diacylglycerol-LD-PE pool [cytosol] + Pi [cytosol]
   Genes: PLPPR2

73. (No4)
   7.8468e-07 prot_Q6T4P5 [extracellular] + pmet_HMR_0598 [cytosol] -> 1,2-diacylglycerol-LD-PE pool [cytosol] + Pi [cytosol]
   Genes: PLPPR3

74. (No5)
   7.8468e-07 prot_Q9BQK8 [extracellular] + pmet_HMR_0598 [cytosol] -> 1,2-diacylglycerol-LD-PE pool [cytosol] + Pi [cytosol]
   Genes: LPIN3

75. (No6)
   7.8468e-07 prot_Q14693 [extracellular] + pmet_HMR_0598 [cytosol] -> 1,2-diacylglycerol-LD-PE pool [cytosol] + Pi [cytosol]
   Genes: LPIN1

76. (No7)
   7.8468e-07 prot_O43688 [extracellular] + pmet_HMR_0598 [cytosol] -> 1,2-diacylglycerol-LD-PE pool [cytosol] + Pi [cytosol]
   Genes: PLPP2

77. (No8)
   7.8468e-07 prot_Q8NEB5 [extracellular] + pmet_HMR_0598 [cytosol] -> 1,2-diacylglycerol-LD-PE pool [cytosol] + Pi [cytosol]
   Genes: PLPP5

78. (No9)
   7.8468e-07 prot_O14495 [extracellular] + pmet_HMR_0598 [cytosol] -> 1,2-diacylglycerol-LD-PE pool [cytosol] + Pi [cytosol]
   Genes: PLPP3

79. (No10)
   7.8468e-07 prot_Q5VZY2 [extracellular] + pmet_HMR_0598 [cytosol] -> 1,2-diacylglycerol-LD-PE pool [cytosol] + Pi [cytosol]
   Genes: PLPP4

80. (No2)
   0.00029869 prot_Q8IV08 [extracellular] + pmet_HMR_0642 [cytosol] -> ethanolamine [cytosol] + H+ [cytosol] + phosphatidate-LD-PE pool [cytosol]
   Genes: PLD3

81. (No3)
   0.00029869 prot_O14939 [extracellular] + pmet_HMR_0642 [cytosol] -> ethanolamine [cytosol] + H+ [cytosol] + phosphatidate-LD-PE pool [cytosol]
   Genes: PLD2

82. (arm)
   H2O + PE-LD pool -> pmet_HMR_0643  (cytosol)
   Genes: PLA2G4C or PLA2G12A or JMJD7-PLA2G4B or PLAAT3 or PLA2G6 or PLA2G4B

83. (No1)
   1.3275e-08 prot_Q9UP65 [extracellular] + pmet_HMR_0643 [cytosol] -> 1-acyl-PE pool [cytosol] + H+ [cytosol] + fatty acid pool [cytosol]
   Genes: PLA2G4C

84. (arm)
   1-acyl-PE pool + acyl-CoA pool -> pmet_HMR_0644  (cytosol)
   Genes: LPCAT3 or LPCAT1 or LPCAT4

85. (No1)
   0.00038389 prot_Q6P1A2 [extracellular] + pmet_HMR_0644 [cytosol] -> CoA [cytosol] + PE-LD pool [cytosol]
   Genes: LPCAT3

86. (No1)
   PE-LD pool [cytosol] + SAM [cytosol] + 9.7012e-06 prot_Q9UBM1 [extracellular] -> H+ [cytosol] + PE-NME-LD pool [cytosol] + SAH [cytosol]
   Genes: PEMT

87. (No1)
   PE-NME-LD pool [cytosol] + SAM [cytosol] + 9.7012e-06 prot_Q9UBM1 [extracellular] -> H+ [cytosol] + PPE-NME2-LD pool [cytosol] + SAH [cytosol]
   Genes: PEMT

88. (No1)
   PPE-NME2-LD pool [cytosol] + SAM [cytosol] + 9.7012e-06 prot_Q9UBM1 [extracellular] -> H+ [cytosol] + PC-LD pool [cytosol] + SAH [cytosol]
   Genes: PEMT

89. (arm)
   H2O + PC-LD pool -> pmet_HMR_0629  (cytosol)
   Genes: PLD1 or PLD3 or PLD2 or PLD6

90. (No1)
   pmet_HMR_0629 [cytosol] + 0.00029869 prot_Q13393 [extracellular] -> choline [cytosol] + H+ [cytosol] + phosphatidate-LD-PC pool [cytosol]
   Genes: PLD1

91. (arm)
   H2O + phosphatidate-LD-PC pool -> pmet_HMR_0597  (cytosol)
   Genes: PLPP1 or LPIN2 or PLPPR2 or PLPPR3 or LPIN3 or LPIN1 or PLPP2 or PLPP5 or PLPP3 or PLPP4

92. (No1)
   7.8468e-07 prot_O14494 [extracellular] + pmet_HMR_0597 [cytosol] -> 1,2-diacylglycerol-LD-PC pool [cytosol] + Pi [cytosol]
   Genes: PLPP1

93. (No2)
   7.8468e-07 prot_Q92539 [extracellular] + pmet_HMR_0597 [cytosol] -> 1,2-diacylglycerol-LD-PC pool [cytosol] + Pi [cytosol]
   Genes: LPIN2

94. (No3)
   7.8468e-07 prot_Q96GM1 [extracellular] + pmet_HMR_0597 [cytosol] -> 1,2-diacylglycerol-LD-PC pool [cytosol] + Pi [cytosol]
   Genes: PLPPR2

95. (No4)
   7.8468e-07 prot_Q6T4P5 [extracellular] + pmet_HMR_0597 [cytosol] -> 1,2-diacylglycerol-LD-PC pool [cytosol] + Pi [cytosol]
   Genes: PLPPR3

96. (No5)
   7.8468e-07 prot_Q9BQK8 [extracellular] + pmet_HMR_0597 [cytosol] -> 1,2-diacylglycerol-LD-PC pool [cytosol] + Pi [cytosol]
   Genes: LPIN3

97. (No6)
   7.8468e-07 prot_Q14693 [extracellular] + pmet_HMR_0597 [cytosol] -> 1,2-diacylglycerol-LD-PC pool [cytosol] + Pi [cytosol]
   Genes: LPIN1

98. (No7)
   7.8468e-07 prot_O43688 [extracellular] + pmet_HMR_0597 [cytosol] -> 1,2-diacylglycerol-LD-PC pool [cytosol] + Pi [cytosol]
   Genes: PLPP2

99. (No8)
   7.8468e-07 prot_Q8NEB5 [extracellular] + pmet_HMR_0597 [cytosol] -> 1,2-diacylglycerol-LD-PC pool [cytosol] + Pi [cytosol]
   Genes: PLPP5

100. (No9)
   7.8468e-07 prot_O14495 [extracellular] + pmet_HMR_0597 [cytosol] -> 1,2-diacylglycerol-LD-PC pool [cytosol] + Pi [cytosol]
   Genes: PLPP3

101. (No10)
   7.8468e-07 prot_Q5VZY2 [extracellular] + pmet_HMR_0597 [cytosol] -> 1,2-diacylglycerol-LD-PC pool [cytosol] + Pi [cytosol]
   Genes: PLPP4

102. (No2)
   pmet_HMR_0629 [cytosol] + 0.00029869 prot_Q8IV08 [extracellular] -> choline [cytosol] + H+ [cytosol] + phosphatidate-LD-PC pool [cytosol]
   Genes: PLD3

103. (No3)
   pmet_HMR_0629 [cytosol] + 0.00029869 prot_O14939 [extracellular] -> choline [cytosol] + H+ [cytosol] + phosphatidate-LD-PC pool [cytosol]
   Genes: PLD2

104. (No4)
   pmet_HMR_0629 [cytosol] + 2.2011e-08 prot_Q8N2A8 [extracellular] -> choline [cytosol] + H+ [cytosol] + phosphatidate-LD-PC pool [cytosol]
   Genes: PLD6

105. (arm)
   H2O + PC-LD pool -> pmet_HMR_0630  (cytosol)
   Genes: PLA2G4C or PLA2G12A or JMJD7-PLA2G4B or PLAAT3 or PLA2G6 or PLA2G4B

106. (No1)
   1.3275e-08 prot_Q9UP65 [extracellular] + pmet_HMR_0630 [cytosol] -> 2-lysolecithin pool [cytosol] + H+ [cytosol] + fatty acid pool [cytosol]
   Genes: PLA2G4C

107. (arm)
   2-lysolecithin pool + acyl-CoA pool -> pmet_HMR_0632  (cytosol)
   Genes: LPCAT3 or LPCAT1 or LPCAT4

108. (No1)
   0.00038389 prot_Q6P1A2 [extracellular] + pmet_HMR_0632 [cytosol] -> CoA [cytosol] + PC-LD pool [cytosol]
   Genes: LPCAT3

109. (No1)
   cholesterol [cytosol] + PC-LD pool [cytosol] + 3.3102e-06 prot_P04180 [extracellular] -> 2-lysolecithin pool [cytosol] + cholesterol-ester pool [cytosol]
   Genes: LCAT

110. (arm)
   2-lysolecithin pool + H2O -> pmet_HMR_0633  (cytosol)
   Genes: LYPLA2 or PNPLA6 or PLA2G15 or LYPLA1 or PNPLA8 or CLCF1

111. (No1)
   pmet_HMR_0633 [cytosol] + 1.5964e-07 prot_O95372 [extracellular] -> H+ [cytosol] + sn-glycerol-3-PC [cytosol] + fatty acid pool [cytosol]
   Genes: LYPLA2

112. (No1)
   H2O [cytosol] + sn-glycerol-3-PC [cytosol] + 1.2626e-06 prot_Q9NPB8 [extracellular] -> choline [cytosol] + H+ [cytosol] + sn-glycerol-3-phosphate [cytosol]
   Genes: GPCPD1

113. Glycerophosphocholine Phosphodiesterase (No1)
   H2O [cytosol] + sn-glycerol-3-PC [cytosol] + 1.2626e-06 prot_Q9NPB8 [extracellular] -> choline [cytosol] + H+ [cytosol] + Glycerol 2-Phosphate [cytosol]
   Genes: GPCPD1

114. HMR_7597
   alkyl-glycerone-3-phosphate + 2 H+ + NADPH + fatty acid pool -> 2-acyl-1-alkyl-sn-glycero-3-phosphate + H2O + NADP+  (cytosol)

115. (No2)
   pmet_HMR_0633 [cytosol] + 4.6962e-06 prot_Q8IY17 [extracellular] -> H+ [cytosol] + sn-glycerol-3-PC [cytosol] + fatty acid pool [cytosol]
   Genes: PNPLA6

116. (No3)
   1.4172e-07 prot_Q8NCC3 [extracellular] + pmet_HMR_0633 [cytosol] -> H+ [cytosol] + sn-glycerol-3-PC [cytosol] + fatty acid pool [cytosol]
   Genes: PLA2G15

117. (No4)
   pmet_HMR_0633 [cytosol] + 1.5964e-07 prot_O75608 [extracellular] -> H+ [cytosol] + sn-glycerol-3-PC [cytosol] + fatty acid pool [cytosol]
   Genes: LYPLA1

118. (No5)
   pmet_HMR_0633 [cytosol] + 4.6962e-06 prot_Q9NP80 [extracellular] -> H+ [cytosol] + sn-glycerol-3-PC [cytosol] + fatty acid pool [cytosol]
   Genes: PNPLA8

119. (No6)
   pmet_HMR_0633 [cytosol] + 4.6962e-06 prot_Q9UBD9 [extracellular] -> H+ [cytosol] + sn-glycerol-3-PC [cytosol] + fatty acid pool [cytosol]
   Genes: CLCF1

120. (No2)
   0.00038389 prot_Q8NF37 [extracellular] + pmet_HMR_0632 [cytosol] -> CoA [cytosol] + PC-LD pool [cytosol]
   Genes: LPCAT1

121. (No3)
   0.00038389 prot_Q643R3 [extracellular] + pmet_HMR_0632 [cytosol] -> CoA [cytosol] + PC-LD pool [cytosol]
   Genes: LPCAT4

122. (No2)
   1.3275e-08 prot_Q9BZM1 [extracellular] + pmet_HMR_0630 [cytosol] -> 2-lysolecithin pool [cytosol] + H+ [cytosol] + fatty acid pool [cytosol]
   Genes: PLA2G12A

123. (No3)
   0.00025253 prot_P53816 [extracellular] + pmet_HMR_0630 [cytosol] -> 2-lysolecithin pool [cytosol] + H+ [cytosol] + fatty acid pool [cytosol]
   Genes: PLAAT3

124. (No4)
   1.3275e-08 prot_O60733 [extracellular] + pmet_HMR_0630 [cytosol] -> 2-lysolecithin pool [cytosol] + H+ [cytosol] + fatty acid pool [cytosol]
   Genes: PLA2G6

125. (No5)
   1.3275e-08 prot_P0C869 [extracellular] + pmet_HMR_0630 [cytosol] -> 2-lysolecithin pool [cytosol] + H+ [cytosol] + fatty acid pool [cytosol]
   Genes: PLA2G4B

126. (No2)
   0.00038389 prot_Q8NF37 [extracellular] + pmet_HMR_0644 [cytosol] -> CoA [cytosol] + PE-LD pool [cytosol]
   Genes: LPCAT1

127. (No3)
   0.00038389 prot_Q643R3 [extracellular] + pmet_HMR_0644 [cytosol] -> CoA [cytosol] + PE-LD pool [cytosol]
   Genes: LPCAT4

128. (arm)
   1-acyl-PE pool + H2O -> pmet_HMR_0645  (cytosol)
   Genes: LYPLA2 or PNPLA6 or PLA2G15 or LYPLA1 or PNPLA8 or CLCF1

129. (No1)
   1.5964e-07 prot_O95372 [extracellular] + pmet_HMR_0645 [cytosol] -> H+ [cytosol] + sn-glycerol-3-PE [cytosol] + fatty acid pool [cytosol]
   Genes: LYPLA2

130. (No1)
   H2O [cytosol] + sn-glycerol-3-PE [cytosol] + 1.2626e-06 prot_Q9NPB8 [extracellular] -> ethanolamine [cytosol] + H+ [cytosol] + sn-glycerol-3-phosphate [cytosol]
   Genes: GPCPD1

131. (No2)
   4.6962e-06 prot_Q8IY17 [extracellular] + pmet_HMR_0645 [cytosol] -> H+ [cytosol] + sn-glycerol-3-PE [cytosol] + fatty acid pool [cytosol]
   Genes: PNPLA6

132. (No3)
   1.4172e-07 prot_Q8NCC3 [extracellular] + pmet_HMR_0645 [cytosol] -> H+ [cytosol] + sn-glycerol-3-PE [cytosol] + fatty acid pool [cytosol]
   Genes: PLA2G15

133. (No4)
   1.5964e-07 prot_O75608 [extracellular] + pmet_HMR_0645 [cytosol] -> H+ [cytosol] + sn-glycerol-3-PE [cytosol] + fatty acid pool [cytosol]
   Genes: LYPLA1

134. (No5)
   4.6962e-06 prot_Q9NP80 [extracellular] + pmet_HMR_0645 [cytosol] -> H+ [cytosol] + sn-glycerol-3-PE [cytosol] + fatty acid pool [cytosol]
   Genes: PNPLA8

135. (No6)
   4.6962e-06 prot_Q9UBD9 [extracellular] + pmet_HMR_0645 [cytosol] -> H+ [cytosol] + sn-glycerol-3-PE [cytosol] + fatty acid pool [cytosol]
   Genes: CLCF1

136. (No2)
   1.3275e-08 prot_Q9BZM1 [extracellular] + pmet_HMR_0643 [cytosol] -> 1-acyl-PE pool [cytosol] + H+ [cytosol] + fatty acid pool [cytosol]
   Genes: PLA2G12A

137. (No3)
   0.00025253 prot_P53816 [extracellular] + pmet_HMR_0643 [cytosol] -> 1-acyl-PE pool [cytosol] + H+ [cytosol] + fatty acid pool [cytosol]
   Genes: PLAAT3

138. (No4)
   1.3275e-08 prot_O60733 [extracellular] + pmet_HMR_0643 [cytosol] -> 1-acyl-PE pool [cytosol] + H+ [cytosol] + fatty acid pool [cytosol]
   Genes: PLA2G6

139. (No5)
   1.3275e-08 prot_P0C869 [extracellular] + pmet_HMR_0643 [cytosol] -> 1-acyl-PE pool [cytosol] + H+ [cytosol] + fatty acid pool [cytosol]
   Genes: PLA2G4B

140. (No2)
   pmet_HMR_0614 [cytosol] + 0.0046975 prot_Q9C0D9 [extracellular] -> CMP [cytosol] + H+ [cytosol] + PE-LD pool [cytosol]
   Genes: SELENOI

141. (arm)
   1,2-diacylglycerol-LD-PS pool + CDP-ethanolamine -> pmet_HMR_0615  (cytosol)
   Genes: CEPT1 or SELENOI

142. (No1)
   0.0046975 prot_Q9Y6K0 [extracellular] + pmet_HMR_0615 [cytosol] -> CMP [cytosol] + H+ [cytosol] + PE-PS-LD pool [cytosol]
   Genes: CEPT1

143. (No1)
   CO2 [cytosol] + PE-PS-LD pool [cytosol] + 0.0052083 prot_Q9UG56 [extracellular] -> H+ [cytosol] + PS-LD pool [cytosol]
   Genes: PISD

144. (arm)
   H2O + PS-LD pool -> pmet_HMR_0660  (cytosol)
   Genes: PLD1 or PLD3 or PLD2

145. (No1)
   0.00029869 prot_Q13393 [extracellular] + pmet_HMR_0660 [cytosol] -> H+ [cytosol] + phosphatidate-LD-PS pool [cytosol] + serine [cytosol]
   Genes: PLD1

146. (arm)
   H2O + phosphatidate-LD-PS pool -> pmet_HMR_0599  (cytosol)
   Genes: PLPP1 or LPIN2 or PLPPR2 or PLPPR3 or LPIN3 or LPIN1 or PLPP2 or PLPP5 or PLPP3 or PLPP4